Carbon fixation in photosynthetic organisms in Clostridium sp. MD294
Subsystem of Clostridium_sp__ASF356_SEED_model (gregmedlock/bagm), a genome-scale metabolic model of Clostridium sp. MD294. It holds 3 reactions and 5 genes.
The model file names no subsystems; reactions are grouped by the subsystem or pathway that their identifiers have in BiGG, VMH, KEGG or MetaCyc, so a group may be only a fragment of its pathway.

- Sedoheptulose 1,7-bisphosphate <-> Glycerone-phosphate + D-Erythrose4-phosphate in the cytosol_0. Sedoheptulose 1,7-bisphosphate D-glyceraldehyde-3-phosphate-lyase (EC 4.1.2.-, 4.1.2.13), encoded by fig|97138.36.peg.524.
- D-fructose-6-phosphate + Glyceraldehyde3-phosphate <-> D-Xylulose5-phosphate + D-Erythrose4-phosphate in the cytosol_0. D Fructose 6 phosphate D glyceraldehyde 3 phosphate glycolaldehyde transferase (EC 2.2.1.1), encoded by fig|97138.36.peg.2423 or fig|97138.36.peg.915 or fig|97138.36.peg.914.
- H2O + Sedoheptulose 1,7-bisphosphate -> Phosphate + Sedoheptulose7-phosphate in the cytosol_0. Sedoheptulose 1,7-bisphosphate 1-phosphohydrolase (EC 3.1.3.11, 3.1.3.37), encoded by fig|97138.36.peg.2416.

Genes: fig|97138.36.peg.524, fig|97138.36.peg.2416, fig|97138.36.peg.2423, fig|97138.36.peg.915, fig|97138.36.peg.914